161_or_mb1_mdr_rdr_dp_mb2_lib_bz_fix (JorgeAEP/JorgeEspejel_MasterThesis): Terpenoid backbone biosynthesis
Organism: an organism or community that the file does not name
3 reactions and 6 genes.
The model file names no subsystems; reactions are grouped by the subsystem or pathway that their identifiers have in BiGG, VMH, KEGG or MetaCyc, so a group may be only a fragment of its pathway.

1. Hydroxymethylglutaryl-CoA lyase, EC 4.1.3.4
   Hydroxymethylglutaryl CoA => Acetoacetate + Acetyl-CoA  (cytosol)
   Genes: JKJGDJ_02573 or JKJGDJ_01743 or JKJGDJ_02156 or JKJGDJ_03728 or JKJGDJ_03917

2. MECDPDH4E
   2-C-methyl-D-erythritol 2,4-cyclodiphosphate + Reduced ferredoxin + H+ <=> Oxidized ferredoxin + 1-hydroxy-2-methyl-2-(E)-butenyl 4-diphosphate + H2O  (cytosol)
   Genes: JKJGDJ_04930

3. 2C-methyl-D-erythritol 2,4 cyclodiphosphate dehydratase
   2-C-methyl-D-erythritol 2,4-cyclodiphosphate + NADPH => 1-hydroxy-2-methyl-2-(E)-butenyl 4-diphosphate + H2O + NADP+  (cytosol)
   Genes: JKJGDJ_04930

Genes: JKJGDJ_02573, JKJGDJ_01743, JKJGDJ_02156, JKJGDJ_03728, JKJGDJ_03917, JKJGDJ_04930